One subsystem of HS (PaulineGHG/aucomana), a genome-scale metabolic model of an organism or community that the file does not name: 3 reactions and 3 genes.

reaction | equation | compartment | EC | gene rule | PMID
fructoselysine 3-epimerase | N6-(D-fructosyl)-L-lysine <=> N6-(D-psicosyl)-L-lysine | cytosol | - | CP000802_1_3570 | -
rxn11510 | ATP + N6-(D-fructosyl)-L-lysine => ADP + N6-(6-phospho-D-fructosyl)-L-lysine + H+ | cytosol | - | CP000802_1_3571 | -
R08125 | N6-(6-phospho-D-fructosyl)-L-lysine + H2O => β-D-glucose 6-phosphate + L-lysine | cytosol | - | CP000802_1_3569 | -

Genes: CP000802_1_3570, CP000802_1_3571, CP000802_1_3569

Subsystem: fructoselysine and psicoselysine degradation